One subsystem of Lactobacillus reuteri strain 114q (Tjmoutinho/Lactobacillus), a genome-scale metabolic model of Limosilactobacillus reuteri: 4 reactions and 3 genes.
The model file names no subsystems; reactions are grouped by the subsystem or pathway that their identifiers have in BiGG, VMH, KEGG or MetaCyc, so a group may be only a fragment of its pathway.

reaction | equation | compartment | EC | gene rule | PMID
rxn04779 | H2O + H+ + Cyromazine ⇌ NH3 + N-Cyclopropylammeline | cytosol | 3.5.4.- | 1598_._327_._peg_._958 | -
rxn04780 | H2O + H+ + N-Cyclopropylammeline ⇌ NH3 + N-Cyclopropylammelide | cytosol | 3.5.4.- | 1598_._327_._peg_._958 | -
rxn04781 | H2O + H+ + N-Cyclopropylammelide ⇌ Cyanuric acid + Cyclopropylamine | cytosol | 3.5.4.- | 1598_._327_._peg_._958 | -
biuret amidohydrolase | H2O + Biuret ⇌ NH3 + Allophanate | cytosol | 3.5.1.84 | 1598_._327_._peg_._1368 or 1598_._327_._peg_._972 | -

Subsystem: Atrazine degradation